One subsystem of EMBL GEMs Peptoniphilus senegalensis JC140 type strain JC140, a genome-scale metabolic model of Peptoniphilus senegalensis JC140 type strain JC140: 3 reactions and 3 genes.
The model file names no subsystems; reactions are grouped by the subsystem or pathway that their identifiers have in BiGG, VMH, KEGG or MetaCyc, so a group may be only a fragment of its pathway.

1. ACP1 FMN, EC 3.1.3.2
   FMN + H2O => Phosphate + Riboflavin  (cytosol)
   Genes: WP_019108244.1

2. GTP cyclohydrolase II
   GTP + 3 H2O => Formate + 2 H+ + Diphosphate + 2 5 Diamino 6 hydroxy 4 5 phosphoribosylamino pyrimidine  (cytosol)
   Genes: WP_019107616.1

3. Diaminohydroxyphosphoribosylaminopyrimidine deaminase
   H+ + H2O + 2 5 Diamino 6 hydroxy 4 5 phosphoribosylamino pyrimidine => 5-Amino-6-(5'-phosphoribosylamino)uracil + Ammonium  (cytosol)
   Genes: WP_019107614.1

Genes: WP_019108244.1, WP_019107614.1, WP_019107616.1

Subsystem: Riboflavin metabolism